Model Exported from COBRA Toolbox (hongzhonglu/yeast_GEM_multi_omics_analysis): Butanoate metabolism
Organism: Saccharomyces cerevisiae S288C
6 reactions and 5 genes.

- (R,R)-2,3-butanediol + NAD ⇌ (R)-acetoin + H+ + NADH in the cytoplasm. (R,R)-butanediol dehydrogenase, encoded by BDH1 [YAL060W].
- 2 acetaldehyde → (R)-acetoin in the cytoplasm. acetaldehyde condensation, encoded by PDC6 [YGR087C] or PDC1 [YLR044C] or PDC5 [YLR134W].
- H+ + NADH + diacetyl → (R)-acetoin + NAD in the cytoplasm. (R)-Acetoin:NAD+ oxidoreductase, encoded by BDH2 [YAL061W]. added after new annotation (PR #142) | rxnDirection curated (PR #227)
- NAD + (R)-acetoin ⇌ H+ + diacetyl + NADH in the cytoplasm. Probable diacetyl reductase [(R)-acetoin forming] 2 (EC 1.1.1.303), encoded by BDH2 [YAL061W]. added after new annotation (PR #142)
- ATP + coenzyme A + acetoacetate → acetoacetyl-CoA + AMP + diphosphate in the cytoplasm. Acetoacetate:CoA ligase (AMP-forming), no gene assigned.
- NAD + meso-2,3-butanediol ⇌ H+ + NADH + acetoin in the cytoplasm. meso-2,3-butanediol dehydrogenase, encoded by BDH2 [YAL061W] or BDH1 [YAL060W]. New rxns from databases curation (PR #304)

Genes: BDH1, PDC6, PDC1, PDC5, BDH2